# Amino sugar and nucleotide sugar metabolism - Candidatus Pantoea carbekii
KEGG pathway hhs00520
Organism: Candidatus Pantoea carbekii (Prokaryotes > Bacteria > Enterobacteria > Pantoea)
Projected from a reference pathway through KEGG orthologs, so not all of it need apply to this organism.
Class: Metabolism > Glycan biosynthesis and metabolism

## UDP-MurNAc biosynthesis, Fru-6P => UDP-MurNAc (module M00995, complete in this genome)
1. D-Fructose 6-phosphate => D-Glucosamine 6-phosphate. L-Glutamine + D-Fructose 6-phosphate <=> L-Glutamate + D-Glucosamine 6-phosphate (R00768, EC 2.6.1.16). Catalysed by glutamine---fructose-6-phosphate transaminase (isomerizing): glmS (HHS_00380).
2. D-Glucosamine 6-phosphate <=> alpha-D-Glucosamine 1-phosphate. alpha-D-Glucosamine 1-phosphate <=> D-Glucosamine 6-phosphate (R02060, EC 5.4.2.10). Catalysed by phosphoglucosamine mutase: glmM (HHS_03710).
3. alpha-D-Glucosamine 1-phosphate => N-Acetyl-alpha-D-glucosamine 1-phosphate. Acetyl-CoA + alpha-D-Glucosamine 1-phosphate <=> CoA + N-Acetyl-alpha-D-glucosamine 1-phosphate (R05332, EC 2.3.1.157). Catalysed by bifunctional UDP-N-acetylglucosamine pyrophosphorylase / glucosamine-1-phosphate N-acetyltransferase: glmU (HHS_00390).
4. N-Acetyl-alpha-D-glucosamine 1-phosphate => UDP-N-acetyl-alpha-D-glucosamine. UTP + N-Acetyl-alpha-D-glucosamine 1-phosphate <=> Diphosphate + UDP-N-acetyl-alpha-D-glucosamine (R00416, EC 2.7.7.23). Catalysed by bifunctional UDP-N-acetylglucosamine pyrophosphorylase / glucosamine-1-phosphate N-acetyltransferase: glmU.
5. UDP-N-acetyl-alpha-D-glucosamine => UDP-N-acetyl-3-(1-carboxyvinyl)-D-glucosamine. Phosphoenolpyruvate + UDP-N-acetyl-alpha-D-glucosamine <=> UDP-N-acetyl-3-(1-carboxyvinyl)-D-glucosamine + Orthophosphate (R00660, EC 2.5.1.7). Catalysed by UDP-N-acetylglucosamine 1-carboxyvinyltransferase: HHS_03620.
6. UDP-N-acetyl-3-(1-carboxyvinyl)-D-glucosamine => UDP-N-acetylmuramate. UDP-N-acetylmuramate + NAD+ <=> UDP-N-acetyl-3-(1-carboxyvinyl)-D-glucosamine + NADH + H+ (R03191, EC 1.3.1.98). Catalysed by UDP-N-acetylmuramate dehydrogenase: murB (HHS_00510). Alternatively: UDP-N-acetylmuramate + NADP+ <=> UDP-N-acetyl-3-(1-carboxyvinyl)-D-glucosamine + NADPH + H+ (R03192, EC 1.3.1.98). Catalysed by UDP-N-acetylmuramate dehydrogenase: murB.

## UDP-Glc biosynthesis, Glc => UDP-Glc (module M00549, complete in this genome)
1. alpha-D-Glucose => alpha-D-Glucose 6-phosphate. ATP + alpha-D-Glucose <=> ADP + alpha-D-Glucose 6-phosphate (R01786, EC 2.7.1.2). Catalysed by glucokinase: glk (HHS_05290).
2. alpha-D-Glucose 6-phosphate <=> D-Glucose 1-phosphate. D-Glucose 1-phosphate <=> alpha-D-Glucose 6-phosphate (R00959, EC 5.4.2.2). Catalysed by phosphoglucomutase: pgm (HHS_07590).
3. D-Glucose 1-phosphate <=> UDP-glucose. UTP + D-Glucose 1-phosphate <=> Diphosphate + UDP-glucose (R00289, EC 2.7.7.9). Catalysed by UTP--glucose-1-phosphate uridylyltransferase: galU (HHS_06130).

## UDP-GlcA/GalA biosynthesis, UDP-Glc => UDP-GlcA => UDP-GalA (module M00999, complete in this genome)
1. UDP-glucose => UDP-glucuronate. UDP-glucose + H2O + 2 NAD+ <=> UDP-glucuronate + 2 NADH + 2 H+ (R00286, EC 1.1.1.22). Catalysed by UDPglucose 6-dehydrogenase: udg (HHS_06140).
2. UDP-glucuronate <=> UDP-D-galacturonate (R01385, EC 5.1.3.6). Catalysed by UDP-glucuronate 4-epimerase: rfbB (HHS_06150).

## Further reactions
  N-Acetyl-D-glucosamine => N-Acetyl-D-glucosamine 6-phosphate. Protein N(pi)-phospho-L-histidine + N-Acetyl-D-glucosamine <=> Protein histidine + N-Acetyl-D-glucosamine 6-phosphate (R05199, EC 2.7.1.193). Catalysed by sugar PTS system EIIA component: crr (HHS_03890).
  N-Acetylmuramate => N-Acetylmuramic acid 6-phosphate. N-Acetylmuramate + Protein N(pi)-phospho-L-histidine <=> N-Acetylmuramic acid 6-phosphate + Protein histidine (R08559, EC 2.7.1.192). Catalysed by sugar PTS system EIIA component: crr.
  alpha-D-Glucose 6-phosphate <=> beta-D-Fructose 6-phosphate (R02740, EC 5.3.1.9). Catalysed by glucose-6-phosphate isomerase: pgi (HHS_01200).
  alpha-D-Glucose 6-phosphate <=> D-Fructose 6-phosphate (R13199, EC 5.3.1.9). Catalysed by glucose-6-phosphate isomerase: pgi.
  D-Glucose => alpha-D-Glucose 6-phosphate. Protein N(pi)-phospho-L-histidine + D-Glucose <=> Protein histidine + alpha-D-Glucose 6-phosphate (R02738, EC 2.7.1.199). Catalysed by sugar PTS system EIIA component: crr.

## Modules complete in this genome
  UDP-Glc biosynthesis, Glc => UDP-Glc (M00549)
  UDP-GlcNAc biosynthesis, prokaryotes, Fru-6P => UDP-GlcNAc (M00909)
  UDP-MurNAc biosynthesis, Fru-6P => UDP-MurNAc (M00995)
  UDP-GlcA/GalA biosynthesis, UDP-Glc => UDP-GlcA => UDP-GalA (M00999)
